One subsystem of output_orthofinder_from_ec042 (PaulineGHG/aucomana), a genome-scale metabolic model of an organism or community that the file does not name: 3 reactions and 3 genes.

- β-nicotinate D-ribonucleotide + 5,6-dimethylbenzimidazole => α-ribazole 5'-phosphate + nicotinate + H+ in the cytosol. Nicotinate-nucleotide--dimethylbenzimidazole phosphoribosyltransferase, encoded by EcHS_A2114.
- adenosylcobinamide-GDP + α-ribazole 5'-phosphate => adenosylcobalamin 5'-phosphate + GMP + H+ in the cytosol. cobalamin synthase, encoded by EcHS_A2115.
- adenosylcobalamin 5'-phosphate + H2O => adenosylcobalamin + phosphate in the cytosol. alpha-ribazole phosphatase, encoded by EcHS_A0690.

Subsystem: adenosylcobalamin biosynthesis from adenosylcobinamide-GDP I